Glycine, serine and threonine metabolism in an organism or community that the file does not name
Subsystem of carveme_chrys (tamascogustavo/projeto_henrique), a genome-scale metabolic model of an organism or community that the file does not name. It holds 5 reactions and 5 genes.
The model file names no subsystems; reactions are grouped by the subsystem or pathway that their identifiers have in BiGG, VMH, KEGG or MetaCyc, so a group may be only a fragment of its pathway.

- Glycine + H+ + Succinyl-CoA <=> 5-Amino-4-oxopentanoate + CO2 + CoA in the cytosol. ALAS, no gene assigned.
- Betaine aldehyde + FAD + H2O => FADH2 + Glycine betaine + H+ in the cytosol. BEF, encoded by g9882_t1.
- Betaine aldehyde + H2O + NAD+ => Glycine betaine + 2 H+ + NADH in the cytosol. Betaine-aldehyde dehydrogenase (EC 1.2.1.8), encoded by g12457_t1 or g1778_t1 or g739_t1. Rhea 15305, 15306; KEGG R02565; MetaNetX MNXR96237.
- L-2,4-Diaminobutanoate + 2-Oxoglutarate + H+ => L-Aspartate 4-semialdehyde + L-Glutamate in the cytosol. DABAAT (EC 2.6.1.76), no gene assigned. Rhea 11160, 11161; KEGG R06977; MetaNetX MNXR97074.
- L-Serine <=> D-Serine in the cytosol. Serine racemase (EC 5.1.1.10, 5.1.1.18), encoded by g11_t1. Rhea 10980, 10981; KEGG R00589; MetaNetX MNXR104348.